One subsystem of Bacteroides coprophilus DSM 18228 (cgj-tang/MAMBO_MCMC_run), a genome-scale metabolic model of Phocaeicola coprophilus DSM 18228 = JCM 13818: 6 reactions and 8 genes.
The model file names no subsystems; reactions are grouped by the subsystem or pathway that their identifiers have in BiGG, VMH, KEGG or MetaCyc, so a group may be only a fragment of its pathway.

1. S-adenosylhomocysteine nucleosidase reversible, EC 3.2.2.9
   S-Adenosyl-L-homocysteine + Water <=> Adenine + S-Ribosyl-L-homocysteine  (cytosol)
   Genes: 0000000.0.peg.1746

2. L-methionine-S-oxide reductase, reversible, EC 1.8.4.13, 1.8.4.14
   L-Methionine Sulfoxide + Reduced thioredoxin <=> Water + L-methionine + Oxidized thioredoxin  (cytosol)
   Genes: 0000000.0.peg.2868

3. 5-MethyltetrahydrofolateL-homocysteine S-methyltransferase, EC 2.1.1.13
   5-Methyltetrahydrofolate + L-homocysteine <=> proton + L-methionine + 5,6,7,8-Tetrahydrofolate  (cytosol)
   Genes: 547042.5.peg.2559 or 547042.5.peg.2658

4. cysteine synthase (Thiosulfate), EC 2.5.1.47
   O-Acetyl-L-serine + Reduced thioredoxin + thiosulfate(2-) <=> acetate + L-cysteine + proton + Sulfite + Oxidized thioredoxin  (cytosol)
   Genes: 547042.5.peg.2951

5. Serine acetyltransferase (EC 2.3.1.30)
   Acetyl-CoA + L-serine => O-Acetyl-L-serine + Coenzyme A  (cytosol)
   Genes: 547042.5.peg.1834 or 547042.5.peg.364

6. L-serine ammonia-lyase Glycine, serine and threonine metabolism EC:4.3.1.17
   L-serine => Ammonium + pyruvate  (cytosol)
   Genes: 0000000.0.peg.2349

Genes: 0000000.0.peg.1746, 547042.5.peg.2951, 0000000.0.peg.2868, 547042.5.peg.2559, 547042.5.peg.2658, 547042.5.peg.1834, 547042.5.peg.364, 0000000.0.peg.2349

Subsystem: Methionine and cysteine metabolism